EMBL GEMs Lachnospira multipara ATCC 19207: Nucleotide Metabolism
Organism: Lachnospira multipara ATCC 19207
3 reactions and 3 genes.
The model file names no subsystems; reactions are grouped by the subsystem or pathway that their identifiers have in BiGG, VMH, KEGG or MetaCyc, so a group may be only a fragment of its pathway.

reaction | equation | compartment | EC | gene rule | PMID
ADK2: Adenylate kinase (Inorganic triphosphate) | AMP + Inorganic triphosphate <-> ADP + Diphosphate | cytosol | 2.7.4.3 | WP_027430831.1 | -
CTPS1: CTP synthase  NH3 | ATP + Ammonium + UTP -> ADP + CTP + 2 H+ + Phosphate | cytosol | 6.3.4.2 | WP_027431745.1 | -
MCSNAH: 5-Methylcytosine aminohydrolase | H+ + H2O + 5-Methylcytosine <-> Ammonium + Thymine | cytosol | 3.5.4.1 | WP_034245693.1 | -